Eremothecium_SEED_model (BioSystemsUM/merlinv4_paper): Terpenoid backbone biosynthesis
Organism: an organism or community that the file does not name
14 reactions and 15 genes.
The model file names no subsystems; reactions are grouped by the subsystem or pathway that their identifiers have in BiGG, VMH, KEGG or MetaCyc, so a group may be only a fragment of its pathway.

reaction | equation | compartment | EC | gene rule | PMID
rxn04996_c0: dimethyallyl diphosphate:NADP+ oxidoreductase | NADPH + H+ + 1-Hydroxy-2-methyl-2-butenyl 4-diphosphate => H2O + NADP + DMAPP | cytosol_0 | 1.17.1.2 | maker_Scaffold_211-augustus-gene-0.56-mRNA-1 | -
rxn00830_c0: Isopentenyl-diphosphate delta3-delta2-isomerase | Isopentenyldiphosphate <=> DMAPP | cytosol_0 | 5.3.3.2 | maker_Scaffold_2322-augustus-gene-0.12-mRNA-1 or maker_Scaffold_128-augustus-gene-0.127-mRNA-1 | -
rxn01213_c0: Dimethylallyl-diphosphate:isopentenyl-diphosphate | Isopentenyldiphosphate + DMAPP <=> PPi + H+ + Geranyldiphosphate | cytosol_0 | 2.5.1.1 | unknown gene and (maker_Scaffold_1117-augustus-gene-0.67-mRNA-1 or genemark_Scaffold_1696-abinit-gene-0.4-mRNA-1) and maker_Scaffold_1117-augustus-gene-0.67-mRNA-1 and unknown gene | -
rxn01466_c0: Geranyl-diphosphate:isopentenyl-diphosphate geranyltrans-transferase | Isopentenyldiphosphate + Geranyldiphosphate <=> PPi + H+ + Farnesyldiphosphate | cytosol_0 | 2.5.1.10 | maker_Scaffold_439-augustus-gene-0.170-mRNA-1 or (unknown gene and (maker_Scaffold_1117-augustus-gene-0.67-mRNA-1 or genemark_Scaffold_1696-abinit-gene-0.4-mRNA-1) and maker_Scaffold_1117-augustus-gene-0.67-mRNA-1 and unknown gene) or (genemark_Scaffold_1696-abinit-gene-0.4-mRNA-1 or maker_Scaffold_1117-augustus-gene-0.67-mRNA-1) | -
rxn01486_c0: trans trans Farnesyl diphosphate isopentenyl diphosphate farnesyltranstransferase | Isopentenyldiphosphate + Farnesyldiphosphate => PPi + H+ + Geranylgeranyl diphosphate | cytosol_0 | 2.5.1.29 | maker_Scaffold_439-augustus-gene-0.170-mRNA-1 | -
rxn09345_c0: Undecaprenyl diphosphate synthase | 8 Isopentenyldiphosphate + Farnesyldiphosphate <=> 8 PPi + 8 H+ + Bactoprenyl diphosphate | cytosol_0 | 2.5.1.31 | genemark_Scaffold_366-abinit-gene-0.45-mRNA-1 or maker_Scaffold_504-augustus-gene-0.24-mRNA-1 or maker_Scaffold_467-augustus-gene-0.41-mRNA-1 | -
rxn03958_c0: 1-Deoxy-D-xylulose-5-phosphate isomeroreductase | NADP + 2-C-methyl-D-erythritol4-phosphate <=> NADPH + H+ + 1-deoxy-D-xylulose5-phosphate | cytosol_0 | 1.1.1.267 | maker_Scaffold_2326-augustus-gene-0.19-mRNA-1 | -
rxn08352_c0: 1-hydroxy-2-methyl-2-(E)-butenyl 4-diphosphate reductase (dmpp) | NADH + H+ + 1-Hydroxy-2-methyl-2-butenyl 4-diphosphate => H2O + NAD + DMAPP | cytosol_0 | 1.17.1.2 | maker_Scaffold_211-augustus-gene-0.56-mRNA-1 | -
rxn01607_c0: ATP:(R)-mevalonate 5-phosphotransferase | ATP + Mevalonic acid <=> ADP + H+ + 5-phosphomevalonate | cytosol_0 | 2.7.1.36 | maker_Scaffold_1389-augustus-gene-0.58-mRNA-1 or maker_Scaffold_625-augustus-gene-0.71-mRNA-1 | -
rxn08756_c0: isopentenyl diphosphate NAD plus oxidoreductase | NADH + H+ + 1-Hydroxy-2-methyl-2-butenyl 4-diphosphate => H2O + NAD + Isopentenyldiphosphate | cytosol_0 | 1.17.1.2 | maker_Scaffold_211-augustus-gene-0.56-mRNA-1 | -
rxn03907_c0: CTP: 2-C-Methyl-D-erythritol 4-phosphate cytidylyltransferase | CTP + 2-C-methyl-D-erythritol4-phosphate <=> PPi + 4--cytidine5-diphospho-2-C-methyl-D-erythritol | cytosol_0 | 2.7.7.60 | maker_Scaffold_2201-augustus-gene-0.19-mRNA-1 | -
rxn03908_c0: ATP 4 Cytidine 5 diphospho 2 C methyl D erythritol 2 phosphotransferase | ATP + 4--cytidine5-diphospho-2-C-methyl-D-erythritol <=> ADP + H+ + 2-phospho-4--cytidine5-diphospho-2-C-methyl-D-erythritol | cytosol_0 | 2.7.1.148 | maker_Scaffold_12-augustus-gene-0.31-mRNA-1 | -
rxn03910_c0: 2 Phospho 4 cytidine 5 diphospho 2 C methyl D erythritol CMP lyase cyclizing | 2-phospho-4--cytidine5-diphospho-2-C-methyl-D-erythritol <=> CMP + 2-C-methyl-D-erythritol2-4-cyclodiphosphate | cytosol_0 | 4.6.1.12 | maker_Scaffold_223-augustus-gene-0.73-mRNA-1 | -
rxn04113_c0: isopentenyl-diphosphate:NAD(P)+ oxidoreductase | NADPH + H+ + 1-Hydroxy-2-methyl-2-butenyl 4-diphosphate => H2O + NADP + Isopentenyldiphosphate | cytosol_0 | 1.17.1.2 | maker_Scaffold_211-augustus-gene-0.56-mRNA-1 | -

Genes: maker_Scaffold_211-augustus-gene-0.56-mRNA-1, maker_Scaffold_439-augustus-gene-0.170-mRNA-1, maker_Scaffold_2326-augustus-gene-0.19-mRNA-1, maker_Scaffold_2322-augustus-gene-0.12-mRNA-1, maker_Scaffold_128-augustus-gene-0.127-mRNA-1, maker_Scaffold_223-augustus-gene-0.73-mRNA-1, maker_Scaffold_12-augustus-gene-0.31-mRNA-1, maker_Scaffold_1389-augustus-gene-0.58-mRNA-1, maker_Scaffold_625-augustus-gene-0.71-mRNA-1, maker_Scaffold_2201-augustus-gene-0.19-mRNA-1, maker_Scaffold_1117-augustus-gene-0.67-mRNA-1, genemark_Scaffold_1696-abinit-gene-0.4-mRNA-1, genemark_Scaffold_366-abinit-gene-0.45-mRNA-1, maker_Scaffold_504-augustus-gene-0.24-mRNA-1, maker_Scaffold_467-augustus-gene-0.41-mRNA-1